Pathway: Lipoic acid metabolism - Vibrio cholerae O1 M66-2
KEGG pathway vcm00785
Organism: Vibrio cholerae O1 M66-2 (Prokaryotes > Bacteria > other Gammaproteobacteria > Vibrio)
The steps and any description are KEGG's general ones. This genome's genes are matched to them by orthology.
Class: Metabolism > Metabolism of cofactors and vitamins

Pyruvate oxidation, pyruvate => acetyl-CoA (module M00307, complete in this genome)
(1) Pyruvate + Thiamin diphosphate => 2-(alpha-Hydroxyethyl)thiamine diphosphate. Pyruvate + Thiamin diphosphate <=> 2-(alpha-Hydroxyethyl)thiamine diphosphate + CO2 (R00014, EC 1.2.4.1). Catalysed by pyruvate dehydrogenase E1 component: aceE (VCM66_2337).
(2) 2-(alpha-Hydroxyethyl)thiamine diphosphate + Enzyme N6-(lipoyl)lysine <=> [Dihydrolipoyllysine-residue acetyltransferase] S-acetyldihydrolipoyllysine + Thiamin diphosphate (R03270, EC 1.2.4.1). Catalysed by pyruvate dehydrogenase E1 component: aceE.
(3) [Dihydrolipoyllysine-residue acetyltransferase] S-acetyldihydrolipoyllysine => Acetyl-CoA + Enzyme N6-(dihydrolipoyl)lysine. Acetyl-CoA + Enzyme N6-(dihydrolipoyl)lysine <=> CoA + [Dihydrolipoyllysine-residue acetyltransferase] S-acetyldihydrolipoyllysine (R02569, EC 2.3.1.12). Catalysed by pyruvate dehydrogenase E2 component (dihydrolipoyllysine-residue acetyltransferase): aceF (VCM66_2336).
Alternative to steps 1-3: Pyruvate => Acetyl-CoA. Pyruvate + CoA + NAD+ <=> Acetyl-CoA + CO2 + NADH + H+ (R00209, EC 1.2.1.104). Catalysed by pyruvate dehydrogenase E1 component: aceE; dihydrolipoyl dehydrogenase: VCM66_2558, lpdA (VCM66_2335); pyruvate dehydrogenase E2 component (dihydrolipoyllysine-residue acetyltransferase): aceF. Alternatively: 2 Reduced ferredoxin + Acetyl-CoA + CO2 + 2 H+ <=> 2 Oxidized ferredoxin + Pyruvate + CoA (R01196, EC 1.2.7.1). Catalysed by pyruvate-ferredoxin/flavodoxin oxidoreductase: ydbK (VCM66_A0489). Alternatively: Pyruvate + CoA + Oxidized flavodoxin <=> Acetyl-CoA + CO2 + Reduced flavodoxin (R10866, EC 1.2.8.1). Catalysed by pyruvate-ferredoxin/flavodoxin oxidoreductase: ydbK.
(4) Enzyme N6-(dihydrolipoyl)lysine <=> Enzyme N6-(lipoyl)lysine. Enzyme N6-(dihydrolipoyl)lysine + NAD+ <=> Enzyme N6-(lipoyl)lysine + NADH + H+ (R07618, EC 1.8.1.4). Catalysed by dihydrolipoyl dehydrogenase: VCM66_2558, lpdA.

Lipoic acid biosynthesis, plants and bacteria, octanoyl-ACP => dihydrolipoyl-E2/H (module M00881, complete in this genome)
(1) Octanoyl-[acp] => [Lipoyl-carrier protein E2]-N6-octanoyl-L-lysine. Octanoyl-[acp] + Lipoyl-carrier protein E2 <=> [Lipoyl-carrier protein E2]-N6-octanoyl-L-lysine + Acyl-carrier protein (R12427, EC 2.3.1.181). Catalysed by lipoyl(octanoyl) transferase: lipB (VCM66_0900).
(2) [Lipoyl-carrier protein E2]-N6-octanoyl-L-lysine => Enzyme N6-(dihydrolipoyl)lysine. [Lipoyl-carrier protein E2]-N6-octanoyl-L-lysine + [Fe-S] cluster scaffold protein carrying a [4Fe-4S]2+ cluster + 2 S-Adenosyl-L-methionine + 2 Reduced [2Fe-2S] ferredoxin + 8 H+ <=> Enzyme N6-(dihydrolipoyl)lysine + [Fe-S] cluster scaffold protein + 2 Hydrogen sulfide + 4 Fe2+ + 2 L-Methionine + 2 5'-Deoxyadenosine + 2 Oxidized [2Fe-2S] ferredoxin (R12423, EC 2.8.1.8). Catalysed by lipoyl synthase: lipA (VCM66_0899).
(3) From the substrate of step 1: Octanoyl-[acp] => [Glycine cleavage system H]-N6-octanoyl-L-lysine. Octanoyl-[acp] + Glycine cleavage system H <=> [Glycine cleavage system H]-N6-octanoyl-L-lysine + Acyl-carrier protein (R12428, EC 2.3.1.181). Catalysed by lipoyl(octanoyl) transferase: lipB.
(4) [Glycine cleavage system H]-N6-octanoyl-L-lysine => Dihydrolipoylprotein. [Glycine cleavage system H]-N6-octanoyl-L-lysine + [Fe-S] cluster scaffold protein carrying a [4Fe-4S]2+ cluster + 2 S-Adenosyl-L-methionine + 2 Reduced [2Fe-2S] ferredoxin + 8 H+ <=> Dihydrolipoylprotein + [Fe-S] cluster scaffold protein + 2 Hydrogen sulfide + 4 Fe2+ + 2 L-Methionine + 2 5'-Deoxyadenosine + 2 Oxidized [2Fe-2S] ferredoxin (R12424, EC 2.8.1.8). Catalysed by lipoyl synthase: lipA.

Glycine cleavage system (module M00621, complete in this genome)
(1) Glycine + Lipoylprotein <=> [Protein]-S8-aminomethyldihydrolipoyllysine + CO2 (R03425, EC 1.4.4.2). Catalysed by glycine cleavage system P protein (glycine dehydrogenase): gcvP (VCM66_A0275).
(2) [Protein]-S8-aminomethyldihydrolipoyllysine + Tetrahydrofolate <=> Dihydrolipoylprotein + 5,10-Methylenetetrahydrofolate + Ammonia (R04125, EC 2.1.2.10). Catalysed by glycine cleavage system T protein (aminomethyltransferase): gcvT (VCM66_A0279).
(3) Dihydrolipoylprotein <=> Lipoylprotein. Dihydrolipoylprotein + NAD+ <=> Lipoylprotein + NADH + H+ (R03815, EC 1.8.1.4). Catalysed by dihydrolipoyl dehydrogenase: VCM66_2558, lpdA.
(4) From the substrate of step 2: Glycine + Tetrahydrofolate => Ammonia + 5,10-Methylenetetrahydrofolate. Glycine + Tetrahydrofolate + NAD+ <=> 5,10-Methylenetetrahydrofolate + Ammonia + CO2 + NADH + H+ (R01221, EC 1.4.1.27). Catalysed by glycine cleavage system P protein (glycine dehydrogenase): gcvP; dihydrolipoyl dehydrogenase: VCM66_2558, lpdA; glycine cleavage system T protein (aminomethyltransferase): gcvT; glycine cleavage system H protein: gcvH (VCM66_A0276).

Further reactions
2-Oxoglutarate + Thiamin diphosphate => 3-Carboxy-1-hydroxypropyl-ThPP. 2-Oxoglutarate + Thiamin diphosphate <=> 3-Carboxy-1-hydroxypropyl-ThPP + CO2 (R00621, EC 1.2.4.2). Catalysed by 2-oxoglutarate dehydrogenase E1 component: sucA (VCM66_2011).
3-Carboxy-1-hydroxypropyl-ThPP + Enzyme N6-(lipoyl)lysine <=> [Dihydrolipoyllysine-residue succinyltransferase] S-succinyldihydrolipoyllysine + Thiamin diphosphate (R03316, EC 1.2.4.2). Catalysed by 2-oxoglutarate dehydrogenase E1 component: sucA.
[Dihydrolipoyllysine-residue succinyltransferase] S-glutaryldihydrolipoyllysine => Enzyme N6-(dihydrolipoyl)lysine + Glutaryl-CoA. Glutaryl-CoA + Enzyme N6-(dihydrolipoyl)lysine <=> CoA + [Dihydrolipoyllysine-residue succinyltransferase] S-glutaryldihydrolipoyllysine (R02571, EC 2.3.1.61). Catalysed by 2-oxoglutarate dehydrogenase E2 component (dihydrolipoamide succinyltransferase): sucB (VCM66_2010).
[Dihydrolipoyllysine-residue succinyltransferase] S-succinyldihydrolipoyllysine => Succinyl-CoA + Enzyme N6-(dihydrolipoyl)lysine. Succinyl-CoA + Enzyme N6-(dihydrolipoyl)lysine <=> CoA + [Dihydrolipoyllysine-residue succinyltransferase] S-succinyldihydrolipoyllysine (R02570, EC 2.3.1.61). Catalysed by 2-oxoglutarate dehydrogenase E2 component (dihydrolipoamide succinyltransferase): sucB.
(R)-Lipoate => Lipoyl-AMP. ATP + (R)-Lipoate <=> Diphosphate + Lipoyl-AMP (R07770, EC 6.3.1.20). Catalysed by lipoate---protein ligase: lplA (VCM66_1343).
Octanoic acid => [Lipoyl-carrier protein E2]-N6-octanoyl-L-lysine. ATP + Octanoic acid + Lipoyl-carrier protein E2 <=> [Lipoyl-carrier protein E2]-N6-octanoyl-L-lysine + AMP + Diphosphate (R12429, EC 6.3.1.20). Catalysed by lipoate---protein ligase: lplA.
(R)-Lipoate => Lipoylprotein. ATP + (R)-Lipoate + Glycine cleavage system H <=> Lipoylprotein + AMP + Diphosphate (R12433, EC 6.3.1.20). Catalysed by lipoate---protein ligase: lplA.
Dihydrolipoate => Dihydrolipoyl-AMP. ATP + Dihydrolipoate <=> Dihydrolipoyl-AMP + Diphosphate (R12434). Catalysed by lipoate---protein ligase: lplA.
(R)-Lipoate => Enzyme N6-(lipoyl)lysine. ATP + (R)-Lipoate + Lipoyl-carrier protein E2 <=> Enzyme N6-(lipoyl)lysine + AMP + Diphosphate (R12449, EC 6.3.1.20). Catalysed by lipoate---protein ligase: lplA.

Modules complete in this genome
Glycine cleavage system (M00621)
Pyruvate oxidation, pyruvate => acetyl-CoA (M00307)
Lipoic acid biosynthesis, plants and bacteria, octanoyl-ACP => dihydrolipoyl-E2/H (M00881)
